Taurine and hypotaurine metabolism in Xylella fastidiosa (strain Temecula1 / ATCC 700964)
Subsystem of Path2Models BMID000000141056, a genome-scale metabolic model of Xylella fastidiosa (strain Temecula1 / ATCC 700964). It holds 3 reactions and 6 genes.
The model assigns no subsystems; reactions are grouped by the KEGG pathway of their KEGG reaction, so a group may be only a fragment of its pathway. Arrows are two-way because the pipeline did not curate directions.

1. L-glutamate:NAD+ oxidoreductase (deaminating), EC 1.4.1.2, 1.4.1.3, 1.4.1.4
   H2O + NAD(+) + L-glutamate <=> H(+) + NADH(2-) + NH4(+) + 2-oxoglutarate  (intracellular)
   Genes: PD0785 or PD2062 or PD2063 or MetaCyc_GIX4_785_MONOMER

2. L-Alanine:NAD+ oxidoreductase (deaminating), EC 1.4.1.1
   H2O + L-alanine zwitterion + NAD(+) <=> H(+) + NADH(2-) + NH4(+) + pyruvate  (intracellular)
   Genes: PD1411

3. (5-L-glutamyl)-peptide:taurine 5-glutamyltransferase, EC 2.3.2.2
   taurine + (5-L-Glutamyl)-peptide <=> a peptide + 5-Glutamyl-taurine  (intracellular)
   Genes: PD0278

Genes: PD0785, PD2062, PD2063, MetaCyc_GIX4_785_MONOMER, PD0278, PD1411